Tryptophan metabolism in an organism or community that the file does not name (part 2 of 2)
Subsystem of cochliobolus_maize_leaf_community (niazchebuet/mazie_CH), a genome-scale metabolic model of an organism or community that the file does not name. It holds 106 reactions and 86 genes.
The model file names no subsystems; reactions are grouped by the subsystem or pathway that their identifiers have in BiGG, VMH, KEGG or MetaCyc, so a group may be only a fragment of its pathway.

- Xanthurenic Acid + S-Adenosyl-L-Methionine => 8-Methoxykynurenate + Adenosyl-Homo-Cys in the compartment x. rxn02781, encoded by GRMZM2G105755 or GRMZM2G003038 or GRMZM2G105755 or GRMZM2G136599 or GRMZM2G105755 or AC198353.5_FG004 or GRMZM2G105755 or GRMZM2G160752 or GRMZM2G105755 or GRMZM2G037624 or GRMZM2G003038 or GRMZM2G136599 or GRMZM2G003038 or AC198353.5_FG004 or GRMZM2G003038 or GRMZM2G160752 or GRMZM2G003038 or GRMZM2G037624 or GRMZM2G136599 or AC198353.5_FG004 or GRMZM2G136599 or GRMZM2G160752 or GRMZM2G136599 or GRMZM2G037624 or AC198353.5_FG004 or GRMZM2G160752 or AC198353.5_FG004 or GRMZM2G037624 or GRMZM2G160752 or GRMZM2G037624.
- Xanthurenic Acid + S-Adenosyl-L-Methionine => 8-Methoxykynurenate + Adenosyl-Homo-Cys in the d. rxn02781, encoded by GRMZM2G105755 or GRMZM2G003038 or GRMZM2G105755 or GRMZM2G136599 or GRMZM2G105755 or AC198353.5_FG004 or GRMZM2G105755 or GRMZM2G160752 or GRMZM2G105755 or GRMZM2G037624 or GRMZM2G003038 or GRMZM2G136599 or GRMZM2G003038 or AC198353.5_FG004 or GRMZM2G003038 or GRMZM2G160752 or GRMZM2G003038 or GRMZM2G037624 or GRMZM2G136599 or AC198353.5_FG004 or GRMZM2G136599 or GRMZM2G160752 or GRMZM2G136599 or GRMZM2G037624 or AC198353.5_FG004 or GRMZM2G160752 or AC198353.5_FG004 or GRMZM2G037624 or GRMZM2G160752 or GRMZM2G037624.
- Xanthurenic Acid + S-Adenosyl-L-Methionine => 8-Methoxykynurenate + Adenosyl-Homo-Cys in the nucleus. rxn02781, encoded by GRMZM2G105755 or GRMZM2G003038 or GRMZM2G105755 or GRMZM2G136599 or GRMZM2G105755 or AC198353.5_FG004 or GRMZM2G105755 or GRMZM2G160752 or GRMZM2G105755 or GRMZM2G037624 or GRMZM2G003038 or GRMZM2G136599 or GRMZM2G003038 or AC198353.5_FG004 or GRMZM2G003038 or GRMZM2G160752 or GRMZM2G003038 or GRMZM2G037624 or GRMZM2G136599 or AC198353.5_FG004 or GRMZM2G136599 or GRMZM2G160752 or GRMZM2G136599 or GRMZM2G037624 or AC198353.5_FG004 or GRMZM2G160752 or AC198353.5_FG004 or GRMZM2G037624 or GRMZM2G160752 or GRMZM2G037624.
- Xanthurenic Acid + S-Adenosyl-L-Methionine => 8-Methoxykynurenate + Adenosyl-Homo-Cys in the q. rxn02781, encoded by GRMZM2G105755 or GRMZM2G003038 or GRMZM2G105755 or GRMZM2G136599 or GRMZM2G105755 or AC198353.5_FG004 or GRMZM2G105755 or GRMZM2G160752 or GRMZM2G105755 or GRMZM2G037624 or GRMZM2G003038 or GRMZM2G136599 or GRMZM2G003038 or AC198353.5_FG004 or GRMZM2G003038 or GRMZM2G160752 or GRMZM2G003038 or GRMZM2G037624 or GRMZM2G136599 or AC198353.5_FG004 or GRMZM2G136599 or GRMZM2G160752 or GRMZM2G136599 or GRMZM2G037624 or AC198353.5_FG004 or GRMZM2G160752 or AC198353.5_FG004 or GRMZM2G037624 or GRMZM2G160752 or GRMZM2G037624.
- Glucobrassicin + H2O => 3-Indoleacetonitrile + Alpha-Glucose + Sulfate + Sulfur in the cytosol. Thioglucoside glucohydrolase, encoded by GRMZM2G163544 or GRMZM2G362362.
- Glucobrassicin + H2O => Sulfate + 3-Indoleacetonitrile + Alpha-Glucose + Sulfur in the mitochondrion. Thioglucoside glucohydrolase, encoded by GRMZM2G163544 or GRMZM2G362362.
- Glucobrassicin + H2O => 3-Indoleacetonitrile + Alpha-Glucose + Sulfate + Sulfur in the compartment p. Thioglucoside glucohydrolase, encoded by GRMZM2G163544 or GRMZM2G362362.
- Glucobrassicin + H2O => Sulfur + 3-Indoleacetonitrile + Sulfate + Alpha-Glucose in the compartment x. Thioglucoside glucohydrolase, encoded by GRMZM2G163544 or GRMZM2G362362.
- Glucobrassicin + H2O => 3-Indoleacetonitrile + Alpha-Glucose + Sulfate + Sulfur in the d. Thioglucoside glucohydrolase, encoded by GRMZM2G163544 or GRMZM2G362362.
- Glucobrassicin + H2O => Sulfate + 3-Indoleacetonitrile + Alpha-Glucose + Sulfur in the nucleus. Thioglucoside glucohydrolase, encoded by GRMZM2G163544 or GRMZM2G362362.
- Glucobrassicin + H2O => Alpha-Glucose + 3-Indoleacetonitrile + Sulfur + Sulfate in the q. Thioglucoside glucohydrolase, encoded by GRMZM2G163544 or GRMZM2G362362.
- 2 H2O + 3-Indoleacetonitrile => Indole Acetate Auxin + Ammonia in the q. 3-Indoleacetonitrile aminohydrolase, encoded by GRMZM2G124317 or GRMZM2G127386 or GRMZM2G124317 or GRMZM2G164340 or GRMZM2G124317 or GRMZM2G178517 or GRMZM2G124317 or GRMZM2G111225 or GRMZM2G127386 or GRMZM2G164340 or GRMZM2G127386 or GRMZM2G178517 or GRMZM2G127386 or GRMZM2G111225 or GRMZM2G164340 or GRMZM2G178517 or GRMZM2G164340 or GRMZM2G111225 or GRMZM2G178517 or GRMZM2G111225 or GRMZM2G178517.
- Oxygen + Indole Acetate Auxin <=> 2-Formaminobenzoylacetate in the q. rxn02223, encoded by GRMZM2G062056.
- Indole <=> Indole Acetate Auxin in the q. R08609, encoded by GRMZM2G112728.
- H2O + 3-Indoleacetonitrile => (Indol-3-Yl)Acetamide in the q. Indole-3-acetamide hydro-lyase, encoded by GRMZM2G178517 or GRMZM2G111225.
- (Indol-3-Yl)Acetamide + H2O => Ammonia + Indole Acetate Auxin in the q. Indole-3-acetamide amidohydrolase, encoded by GRMZM2G443495 or GRMZM2G023023 or GRMZM2G443495 or GRMZM2G103825 or GRMZM2G443495 or GRMZM2G111309 or GRMZM2G443495 or GRMZM2G159542 or GRMZM2G443495 or GRMZM2G117614 or GRMZM2G443495 or GRMZM2G022192 or GRMZM2G443495 or GRMZM2G053466 or GRMZM2G443495 or GRMZM2G169087 or GRMZM2G443495 or GRMZM5G819320 or GRMZM2G023023 or GRMZM2G103825 or GRMZM2G023023 or GRMZM2G111309 or GRMZM2G023023 or GRMZM2G159542 or GRMZM2G023023 or GRMZM2G117614 or GRMZM2G023023 or GRMZM2G022192 or GRMZM2G023023 or GRMZM2G053466 or GRMZM2G023023 or GRMZM2G169087 or GRMZM2G023023 or GRMZM5G819320 or GRMZM2G103825 or GRMZM2G111309 or GRMZM2G103825 or GRMZM2G159542 or GRMZM2G103825 or GRMZM2G117614 or GRMZM2G103825 or GRMZM2G022192 or GRMZM2G103825 or GRMZM2G053466 or GRMZM2G103825 or GRMZM2G169087 or GRMZM2G103825 or GRMZM5G819320 or GRMZM2G111309 or GRMZM2G159542 or GRMZM2G111309 or GRMZM2G117614 or GRMZM2G111309 or GRMZM2G022192 or GRMZM2G111309 or GRMZM2G053466 or GRMZM2G111309 or GRMZM2G169087 or GRMZM2G111309 or GRMZM5G819320 or GRMZM2G159542 or GRMZM2G117614 or GRMZM2G159542 or GRMZM2G022192 or GRMZM2G159542 or GRMZM2G053466 or GRMZM2G159542 or GRMZM2G169087 or GRMZM2G159542 or GRMZM5G819320 or GRMZM2G117614 or GRMZM2G022192 or GRMZM2G117614 or GRMZM2G053466 or GRMZM2G117614 or GRMZM2G169087 or GRMZM2G117614 or GRMZM5G819320 or GRMZM2G022192 or GRMZM2G053466 or GRMZM2G022192 or GRMZM2G169087 or GRMZM2G022192 or GRMZM5G819320 or GRMZM2G053466 or GRMZM2G169087 or GRMZM2G053466 or GRMZM5G819320 or GRMZM2G169087 or GRMZM5G819320.
- Indole-3-Acetaldehyde Oxime <=> H2O + 3-Indoleacetonitrile in the q. 3-Indoleacetaldoxime hydro-lyase, encoded by GRMZM2G075161.
- 3-Hydroxy-L-Kynurenine => 3-Hydroxykynurenamine + CO2 in the cytosol. rxn02913, encoded by GRMZM2G042269.
- 3-Hydroxy-L-Kynurenine => 3-Hydroxykynurenamine + CO2 in the mitochondrion. rxn02913, encoded by GRMZM2G042269.
- 3-Hydroxy-L-Kynurenine => 3-Hydroxykynurenamine + CO2 in the compartment p. rxn02913, encoded by GRMZM2G042269.
- 3-Hydroxy-L-Kynurenine => 3-Hydroxykynurenamine + CO2 in the compartment x. rxn02913, encoded by GRMZM2G042269.
- 3-Hydroxy-L-Kynurenine => 3-Hydroxykynurenamine + CO2 in the d. rxn02913, encoded by GRMZM2G042269.
- 3-Hydroxy-L-Kynurenine => 3-Hydroxykynurenamine + CO2 in the nucleus. rxn02913, encoded by GRMZM2G042269.
- 3-Hydroxy-L-Kynurenine => 3-Hydroxykynurenamine + CO2 in the q. rxn02913, encoded by GRMZM2G042269.
- 2-Amino-3-3-Oxoprop-2-Enyl-But-2-Enedi <=> 2-Aminomuconate Semialdehyde + CO2 in the cytosol. 2-Amino-3-carboxymuconate semialdehyde carboxy-lyase, encoded by GRMZM2G155962 or GRMZM2G115646.
- 2-Amino-3-3-Oxoprop-2-Enyl-But-2-Enedi <=> 2-Aminomuconate Semialdehyde + CO2 in the d. 2-Amino-3-carboxymuconate semialdehyde carboxy-lyase, encoded by GRMZM2G155962 or GRMZM2G115646.
- 5-Hydroxyindole_Acetaldehyde + H2O + NAD <=> 5-Hydroxyindole_Acetate + H+ + NADH in the mitochondrion. 5-Hydroxyindoleacetaldehyde NAD+ oxidoreductase, encoded by GRMZM2G130440 or rf2 or aldh2.
- 5-Hydroxyindole_Acetate => 5-Hydroxyindoleacetylglycine in the mitochondrion. rxn03357, encoded by ACG37110 or ACR38079 or ACG37110 or NP_001148222 or ACR38079 or NP_001148222.
- 5-Hydroxyindole_Acetaldehyde + H2O + NAD <=> 5-Hydroxyindole_Acetate + H+ + NADH in the nucleus. 5-Hydroxyindoleacetaldehyde NAD+ oxidoreductase, encoded by GRMZM2G130440 or rf2 or aldh2.
- 5-Hydroxyindole_Acetate => 5-Hydroxyindoleacetylglycine in the nucleus. rxn03357, encoded by ACG37110 or ACR38079 or ACG37110 or NP_001148222 or ACR38079 or NP_001148222.
- 5-Hydroxyindole_Acetate => 5-Hydroxyindoleacetylglycine in the cytosol. rxn03357, encoded by ACG37110 or ACR38079 or ACG37110 or NP_001148222 or ACR38079 or NP_001148222.
- 5-Hydroxyindole_Acetate => 5-Hydroxyindoleacetylglycine in the compartment p. rxn03357, encoded by ACG37110 or ACR38079 or ACG37110 or NP_001148222 or ACR38079 or NP_001148222.
- 5-Hydroxyindole_Acetate => 5-Hydroxyindoleacetylglycine in the compartment x. rxn03357, encoded by ACG37110 or ACR38079 or ACG37110 or NP_001148222 or ACR38079 or NP_001148222.
- 5-Hydroxyindole_Acetate => 5-Hydroxyindoleacetylglycine in the d. rxn03357, encoded by ACG37110 or ACR38079 or ACG37110 or NP_001148222 or ACR38079 or NP_001148222.
- 5-Hydroxyindole_Acetate => 5-Hydroxyindoleacetylglycine in the q. rxn03357, encoded by ACG37110 or ACR38079 or ACG37110 or NP_001148222 or ACR38079 or NP_001148222.
- 5-(3'-Carboxy-3'-Oxopropenyl)-4,6-Dihydroxypicolinate + H+ + NADPH => 5-(3'-Carboxy-3'-Oxopropyl)-4,6-Dihydroxypicolinate + NADP in the compartment p. rxn03361, encoded by GRMZM2G105644 or AC226235.2_FG001 or GRMZM2G105644 or GRMZM2G481843 or GRMZM2G105644 or GRMZM2G326116 or AC226235.2_FG001 or GRMZM2G481843 or AC226235.2_FG001 or GRMZM2G326116 or GRMZM2G481843 or GRMZM2G326116.
- 5-(3'-Carboxy-3'-Oxopropenyl)-4,6-Dihydroxypicolinate + H+ + NADPH => 5-(3'-Carboxy-3'-Oxopropyl)-4,6-Dihydroxypicolinate + NADP in the q. rxn03361, encoded by GRMZM2G105644 or AC226235.2_FG001 or GRMZM2G105644 or GRMZM2G481843 or GRMZM2G105644 or GRMZM2G326116 or AC226235.2_FG001 or GRMZM2G481843 or AC226235.2_FG001 or GRMZM2G326116 or GRMZM2G481843 or GRMZM2G326116.
- L-Tryptophan + 2 H+ + 2 NADPH + 2 Oxygen <=> Indole-3-Acetaldehyde Oxime + 3 H2O + CO2 + 2 NADP in the mitochondrion. L-tryptophan,NADPH oxygen oxidoreductase (N-hydroxylating, decarboxylating), encoded by GRMZM2G141383.
- 2 H+ + 2 NADPH + 2 Oxygen + L-Tryptophan <=> Indole-3-Acetaldehyde Oxime + 3 H2O + 2 NADP + CO2 in the compartment p. L-tryptophan,NADPH oxygen oxidoreductase (N-hydroxylating, decarboxylating), encoded by GRMZM2G141383.
- 2 H+ + 2 NADPH + 2 Oxygen + L-Tryptophan <=> 3 H2O + CO2 + 2 NADP + Indole-3-Acetaldehyde Oxime in the q. L-tryptophan,NADPH oxygen oxidoreductase (N-hydroxylating, decarboxylating), encoded by GRMZM2G141383.
- Indolylmethylthiohydroximate + UDP-Glucose <=> Indolylmethyl-Desulfoglucosinolate + UDP in the cytosol. UDP-glucose N-hydroxy-2-phenylethanethioamide S-beta-D-glucosyltransferase, encoded by GRMZM2G035282 or GRMZM2G063042 or GRMZM2G035282 or GRMZM2G095280 or GRMZM2G035282 or GRMZM2G078465 or GRMZM2G035282 or GRMZM2G334336 or GRMZM2G035282 or GRMZM2G171548 or GRMZM2G035282 or GRMZM2G022212 or GRMZM2G035282 or AC199541.4_FGP004 or GRMZM2G035282 or AC199541.4_FGP007 or GRMZM2G035282 or AC199541.4_FGP001 or GRMZM2G035282 or AC199541.4_FGP002 or GRMZM2G035282 or GRMZM2G024131 or GRMZM2G063042 or GRMZM2G095280 or GRMZM2G063042 or GRMZM2G078465 or GRMZM2G063042 or GRMZM2G334336 or GRMZM2G063042 or GRMZM2G171548 or GRMZM2G063042 or GRMZM2G022212 or GRMZM2G063042 or AC199541.4_FGP004 or GRMZM2G063042 or AC199541.4_FGP007 or GRMZM2G063042 or AC199541.4_FGP001 or GRMZM2G063042 or AC199541.4_FGP002 or GRMZM2G063042 or GRMZM2G024131 or GRMZM2G095280 or GRMZM2G078465 or GRMZM2G095280 or GRMZM2G334336 or GRMZM2G095280 or GRMZM2G171548 or GRMZM2G095280 or GRMZM2G022212 or GRMZM2G095280 or AC199541.4_FGP004 or GRMZM2G095280 or AC199541.4_FGP007 or GRMZM2G095280 or AC199541.4_FGP001 or GRMZM2G095280 or AC199541.4_FGP002 or GRMZM2G095280 or GRMZM2G024131 or GRMZM2G078465 or GRMZM2G334336 or GRMZM2G078465 or GRMZM2G171548 or GRMZM2G078465 or GRMZM2G022212 or GRMZM2G078465 or AC199541.4_FGP004 or GRMZM2G078465 or AC199541.4_FGP007 or GRMZM2G078465 or AC199541.4_FGP001 or GRMZM2G078465 or AC199541.4_FGP002 or GRMZM2G078465 or GRMZM2G024131 or GRMZM2G334336 or GRMZM2G171548 or GRMZM2G334336 or GRMZM2G022212 or GRMZM2G334336 or AC199541.4_FGP004 or GRMZM2G334336 or AC199541.4_FGP007 or GRMZM2G334336 or AC199541.4_FGP001 or GRMZM2G334336 or AC199541.4_FGP002 or GRMZM2G334336 or GRMZM2G024131 or GRMZM2G171548 or GRMZM2G022212 or GRMZM2G171548 or AC199541.4_FGP004 or GRMZM2G171548 or AC199541.4_FGP007 or GRMZM2G171548 or AC199541.4_FGP001 or GRMZM2G171548 or AC199541.4_FGP002 or GRMZM2G171548 or GRMZM2G024131 or GRMZM2G022212 or AC199541.4_FGP004 or GRMZM2G022212 or AC199541.4_FGP007 or GRMZM2G022212 or AC199541.4_FGP001 or GRMZM2G022212 or AC199541.4_FGP002 or GRMZM2G022212 or GRMZM2G024131 or AC199541.4_FGP004 or AC199541.4_FGP007 or AC199541.4_FGP004 or AC199541.4_FGP001 or AC199541.4_FGP004 or AC199541.4_FGP002 or AC199541.4_FGP004 or GRMZM2G024131 or AC199541.4_FGP007 or AC199541.4_FGP001 or AC199541.4_FGP007 or AC199541.4_FGP002 or AC199541.4_FGP007 or GRMZM2G024131 or AC199541.4_FGP001 or AC199541.4_FGP002 or AC199541.4_FGP001 or GRMZM2G024131 or AC199541.4_FGP002 or GRMZM2G024131.
- Indolylmethylthiohydroximate + UDP-Glucose <=> Indolylmethyl-Desulfoglucosinolate + UDP in the d. UDP-glucose N-hydroxy-2-phenylethanethioamide S-beta-D-glucosyltransferase, encoded by GRMZM2G035282 or GRMZM2G063042 or GRMZM2G035282 or GRMZM2G095280 or GRMZM2G035282 or GRMZM2G078465 or GRMZM2G035282 or GRMZM2G334336 or GRMZM2G035282 or GRMZM2G171548 or GRMZM2G035282 or GRMZM2G022212 or GRMZM2G035282 or AC199541.4_FGP004 or GRMZM2G035282 or AC199541.4_FGP007 or GRMZM2G035282 or AC199541.4_FGP001 or GRMZM2G035282 or AC199541.4_FGP002 or GRMZM2G035282 or GRMZM2G024131 or GRMZM2G063042 or GRMZM2G095280 or GRMZM2G063042 or GRMZM2G078465 or GRMZM2G063042 or GRMZM2G334336 or GRMZM2G063042 or GRMZM2G171548 or GRMZM2G063042 or GRMZM2G022212 or GRMZM2G063042 or AC199541.4_FGP004 or GRMZM2G063042 or AC199541.4_FGP007 or GRMZM2G063042 or AC199541.4_FGP001 or GRMZM2G063042 or AC199541.4_FGP002 or GRMZM2G063042 or GRMZM2G024131 or GRMZM2G095280 or GRMZM2G078465 or GRMZM2G095280 or GRMZM2G334336 or GRMZM2G095280 or GRMZM2G171548 or GRMZM2G095280 or GRMZM2G022212 or GRMZM2G095280 or AC199541.4_FGP004 or GRMZM2G095280 or AC199541.4_FGP007 or GRMZM2G095280 or AC199541.4_FGP001 or GRMZM2G095280 or AC199541.4_FGP002 or GRMZM2G095280 or GRMZM2G024131 or GRMZM2G078465 or GRMZM2G334336 or GRMZM2G078465 or GRMZM2G171548 or GRMZM2G078465 or GRMZM2G022212 or GRMZM2G078465 or AC199541.4_FGP004 or GRMZM2G078465 or AC199541.4_FGP007 or GRMZM2G078465 or AC199541.4_FGP001 or GRMZM2G078465 or AC199541.4_FGP002 or GRMZM2G078465 or GRMZM2G024131 or GRMZM2G334336 or GRMZM2G171548 or GRMZM2G334336 or GRMZM2G022212 or GRMZM2G334336 or AC199541.4_FGP004 or GRMZM2G334336 or AC199541.4_FGP007 or GRMZM2G334336 or AC199541.4_FGP001 or GRMZM2G334336 or AC199541.4_FGP002 or GRMZM2G334336 or GRMZM2G024131 or GRMZM2G171548 or GRMZM2G022212 or GRMZM2G171548 or AC199541.4_FGP004 or GRMZM2G171548 or AC199541.4_FGP007 or GRMZM2G171548 or AC199541.4_FGP001 or GRMZM2G171548 or AC199541.4_FGP002 or GRMZM2G171548 or GRMZM2G024131 or GRMZM2G022212 or AC199541.4_FGP004 or GRMZM2G022212 or AC199541.4_FGP007 or GRMZM2G022212 or AC199541.4_FGP001 or GRMZM2G022212 or AC199541.4_FGP002 or GRMZM2G022212 or GRMZM2G024131 or AC199541.4_FGP004 or AC199541.4_FGP007 or AC199541.4_FGP004 or AC199541.4_FGP001 or AC199541.4_FGP004 or AC199541.4_FGP002 or AC199541.4_FGP004 or GRMZM2G024131 or AC199541.4_FGP007 or AC199541.4_FGP001 or AC199541.4_FGP007 or AC199541.4_FGP002 or AC199541.4_FGP007 or GRMZM2G024131 or AC199541.4_FGP001 or AC199541.4_FGP002 or AC199541.4_FGP001 or GRMZM2G024131 or AC199541.4_FGP002 or GRMZM2G024131.
- Tryptamine + NADPH + Oxygen => N-Hydroxyl-Tryptamine + H2O + NADP in the compartment p. tryptamine,NADPH oxygen oxidoreductase (N-hydroxylating), encoded by GRMZM2G141383.
- N-Hydroxyl-Tryptamine => Indole-3-Acetaldehyde Oxime in the compartment p. N-hydroxyl-tryptamine oxidoreductase, encoded by GRMZM2G112728.
- Tryptamine + NADPH + Oxygen => N-Hydroxyl-Tryptamine + H2O + NADP in the q. tryptamine,NADPH oxygen oxidoreductase (N-hydroxylating), encoded by GRMZM2G141383.
- N-Hydroxyl-Tryptamine => Indole-3-Acetaldehyde Oxime in the q. N-hydroxyl-tryptamine oxidoreductase, encoded by GRMZM2G112728.
- Indole <=> Indole Acetate Auxin in the compartment p. R08609, encoded by GRMZM2G112728.
- Oxygen + Indole Acetate Auxin <=> 2-Formaminobenzoylacetate in the compartment p. rxn02223, encoded by GRMZM2G062056.
- Oxygen + FADH2 + Anthranilate => H2O + FAD + 3-Hydroxy-Anthranilate in the d. anthranilate,FAD oxygen oxidoreductase (3-hydroxylating), encoded by GRMZM2G059110 or GRMZM2G050553 or GRMZM2G059110 or GRMZM2G077106 or GRMZM2G059110 or GRMZM2G153119 or GRMZM2G059110 or GRMZM2G384884 or GRMZM2G059110 or GRMZM2G052825 or GRMZM2G059110 or GRMZM2G054811 or GRMZM2G059110 or GRMZM2G341723 or GRMZM2G059110 or GRMZM2G159807 or GRMZM2G059110 or AC211891.4_FGP003 or GRMZM2G050553 or GRMZM2G077106 or GRMZM2G050553 or GRMZM2G153119 or GRMZM2G050553 or GRMZM2G384884 or GRMZM2G050553 or GRMZM2G052825 or GRMZM2G050553 or GRMZM2G054811 or GRMZM2G050553 or GRMZM2G341723 or GRMZM2G050553 or GRMZM2G159807 or GRMZM2G050553 or AC211891.4_FGP003 or GRMZM2G077106 or GRMZM2G153119 or GRMZM2G077106 or GRMZM2G384884 or GRMZM2G077106 or GRMZM2G052825 or GRMZM2G077106 or GRMZM2G054811 or GRMZM2G077106 or GRMZM2G341723 or GRMZM2G077106 or GRMZM2G159807 or GRMZM2G077106 or AC211891.4_FGP003 or GRMZM2G153119 or GRMZM2G384884 or GRMZM2G153119 or GRMZM2G052825 or GRMZM2G153119 or GRMZM2G054811 or GRMZM2G153119 or GRMZM2G341723 or GRMZM2G153119 or GRMZM2G159807 or GRMZM2G153119 or AC211891.4_FGP003 or GRMZM2G384884 or GRMZM2G052825 or GRMZM2G384884 or GRMZM2G054811 or GRMZM2G384884 or GRMZM2G341723 or GRMZM2G384884 or GRMZM2G159807 or GRMZM2G384884 or AC211891.4_FGP003 or GRMZM2G052825 or GRMZM2G054811 or GRMZM2G052825 or GRMZM2G341723 or GRMZM2G052825 or GRMZM2G159807 or GRMZM2G052825 or AC211891.4_FGP003 or GRMZM2G054811 or GRMZM2G341723 or GRMZM2G054811 or GRMZM2G159807 or GRMZM2G054811 or AC211891.4_FGP003 or GRMZM2G341723 or GRMZM2G159807 or GRMZM2G341723 or AC211891.4_FGP003 or GRMZM2G159807 or AC211891.4_FGP003.
- S-Adenosyl-L-Methionine + 3-Hydroxy-Anthranilate => 3-Methoxyanthranilate + Adenosyl-Homo-Cys in the d. 3-Hydroxyanthranilate O-methyltransferase, encoded by GRMZM2G105755 or GRMZM2G003038 or GRMZM2G105755 or GRMZM2G136599 or GRMZM2G105755 or AC198353.5_FG004 or GRMZM2G105755 or GRMZM2G160752 or GRMZM2G105755 or GRMZM2G037624 or GRMZM2G105755 or GRMZM2G128648 or GRMZM2G003038 or GRMZM2G136599 or GRMZM2G003038 or AC198353.5_FG004 or GRMZM2G003038 or GRMZM2G160752 or GRMZM2G003038 or GRMZM2G037624 or GRMZM2G003038 or GRMZM2G128648 or GRMZM2G136599 or AC198353.5_FG004 or GRMZM2G136599 or GRMZM2G160752 or GRMZM2G136599 or GRMZM2G037624 or GRMZM2G136599 or GRMZM2G128648 or AC198353.5_FG004 or GRMZM2G160752 or AC198353.5_FG004 or GRMZM2G037624 or AC198353.5_FG004 or GRMZM2G128648 or GRMZM2G160752 or GRMZM2G037624 or GRMZM2G160752 or GRMZM2G128648 or GRMZM2G037624 or GRMZM2G128648.
- Pyruvate + L-Tryptophan => L-Alanine + Indole_Pyruvate in the cytosol. L-tryptophan pyruvate aminotransferase, no gene assigned.
- Pyruvate + L-Tryptophan => L-Alanine + Indole_Pyruvate in the d. L-tryptophan pyruvate aminotransferase, no gene assigned.